AGORA 1.03 Escherichia sp. 4_1_40B: Lipopolysaccharide biosynthesis
Organism: Escherichia sp. 4_1_40B
30 reactions and 29 genes.

reaction | equation | compartment | EC | gene rule | PMID
KDOPSr: 3-deoxy-D-manno-octulosonic-acid 8-phosphate synthease, reversible | D-Arabinose 5-phosphate + Water + Phosphoenolpyruvate ⇌ 3-Deoxy-D-manno-octulosonate 8-phosphate + hydrogenphosphate | cytosol | - | 457401.3.peg.993 | -
KDOPP: 3-deoxy-manno-octulosonate-8-phosphatase | Water + 3-Deoxy-D-manno-octulosonate 8-phosphate → 3-Deoxy-D-manno-2-octulosonate + hydrogenphosphate | cytosol | 3.1.3.45 | 457401.3.peg.2988 | -
KDOCT2: 3-deoxy-manno-octulosonate cytidylyltransferase | CTP + 3-Deoxy-D-manno-2-octulosonate → CMP-3-deoxy-D-manno-octulosonate + Diphosphate | cytosol | 2.7.7.38 | 457401.3.peg.1279 | -
CDOSKT: 3-deoxy-D-manno-octulosonic acid transferase | CMP-3-deoxy-D-manno-octulosonate + KDO-lipid IV(A) ⇌ CMP + proton + KDO(2)-lipid IV(A) | cytosol | - | 457401.3.peg.4058 | -
EDTXS1: Endotoxin Synthesis (lauroyl transferase) | Dodecanoyl-ACP (n-C12:0ACP) + KDO(2)-lipid IV(A) → acyl carrier protein + KDO(2)-lipid IV(A) with laurate | cytosol | 2.3.1.241 | 457401.3.peg.1140 or 457401.3.peg.1485 | -
EDTXS2: Endotoxin Synthesis (myristoyl transferase) | KDO(2)-lipid IV(A) with laurate + Myristoyl-ACP (n-C14:0ACP) → acyl carrier protein + KDO(2)-lipid (A) | cytosol | 2.3.1.243 | 457401.3.peg.197 | -
HEPT1: heptosyltransferase I (LPS core synthesis) | ADP-L-glycero-D-manno-heptose + KDO(2)-lipid (A) → ADP + proton + heptosyl-kdo2-lipidA | cytosol | 2.4 | 457401.3.peg.4070 | -
HEPT2: heptosyltransferase II (LPS core synthesis) | ADP-L-glycero-D-manno-heptose + heptosyl-kdo2-lipidA → ADP + proton + heptosyl-heptosyl-kdo2-lipidA | cytosol | 2 | 457401.3.peg.4071 | -
HEPK1: LPS heptose kinase I (LPS core synthesis) | ATP + heptosyl-heptosyl-kdo2-lipidA → ADP + proton + phospho-heptosyl-heptosyl-kdo2-lipidA | cytosol | - | 457401.3.peg.4061 | -
HEPT3: heptosyltransferase III (LPS core synthesis) | ADP-L-glycero-D-manno-heptose + phospho-heptosyl-heptosyl-kdo2-lipidA → ADP + proton + heptosyl-phospho-heptosyl-heptosyl-kdo2-lipidA | cytosol | - | 457401.3.peg.4059 | -
HEPK2: LPS heptose kinase II (LPS core synthesis) | ATP + heptosyl-phospho-heptosyl-heptosyl-kdo2-lipidA → ADP + proton + phospho-heptosyl-phospho-heptosyl-heptosyl-kdo2-lipidA | cytosol | - | 457401.3.peg.4066 | -
MOAT3C: 3-deoxy-D-manno-octulosonic acid transferase III (LPS core biosynthesis) | CMP-3-deoxy-D-manno-octulosonate + phospho-heptosyl-phospho-heptosyl-heptosyl-kdo2-lipidA → CMP + proton + kdo-phospho-heptosyl-phospho-heptosyl-heptosyl-kdo2-lipidA | cytosol | - | 457401.3.peg.4067 | -
RHAT1: rhamnosyltransferase I (LPS core biosynthesis) | dTDP-L-rhamnose + kdo-phospho-heptosyl-phospho-heptosyl-heptosyl-kdo2-lipidA → dTDP + proton + inner core oligosaccharide lipid A (E coli) | cytosol | - | - | -
GLCTR1: glucosyltransferase I (LPS core synthesis) | inner core oligosaccharide lipid A (E coli) + UDPglucose → glucosyl-inner core oligosaccharide lipid A + proton + UDP | cytosol | - | 457401.3.peg.4060 | -
GALT1: galactosyltransferase I (LPS core synthesis) | glucosyl-inner core oligosaccharide lipid A + UDPglucose → galactosyl-glucosyl-inner core oligosaccharide lipid A + proton + UDP | cytosol | - | 457401.3.peg.4063 | -
GLCTR2: glucosyltransferase II (LPS core synthesis) | galactosyl-glucosyl-inner core oligosaccharide lipid A + UDPglucose → glucosyl-galactosyl-glucosyl-inner core oligosaccharide lipid A + proton + UDP | cytosol | - | 457401.3.peg.4062 and 457401.3.peg.4064 | -
GLCTR3: glucosyltransferase III (LPS core synthesis) | glucosyl-galactosyl-glucosyl-inner core oligosaccharide lipid A + UDPglucose → glucosyl-glucosyl-galactosyl-glucosyl-inner core oligosaccharide lipid A + proton + UDP | cytosol | - | 457401.3.peg.4065 | -
HEPT4: heptosyltransferase IV (LPS core synthesis) | ADP-L-glycero-D-manno-heptose + glucosyl-glucosyl-galactosyl-glucosyl-inner core oligosaccharide lipid A → ADP + core oligosaccharide lipid A + proton | cytosol | 2.4.1.56 | 457401.3.peg.4068 | -
MOAT: 3-deoxy-D-manno-octulosonic acid transferase | CMP-3-deoxy-D-manno-octulosonate + 2,3,23-Tetrakis(beta-hydroxymyristoyl)-D-glucosaminyl-1,6-beta-D-glucosamine 1,4-bisphosphate → CMP + proton + KDO-lipid IV(A) | cytosol | 2.4.99.12 | 457401.3.peg.4058 | -
S7PIr: sedoheptulose 7-phosphate isomerase (reversible) | Sedoheptulose 7-phosphate ⇌ D-Glycero-D-manno-heptose 7-phosphate | cytosol | - | 457401.3.peg.2428 or 457401.3.peg.3036 | -
GMHEPK: D-glycero-D-manno-heptose 7-phosphate kinase | ATP + D-Glycero-D-manno-heptose 7-phosphate → ADP + D-Glycero-D-manno-heptose 1,7-bisphosphate + proton | cytosol | - | 457401.3.peg.3140 | -
GMHEPPA: D-glycero-D-manno-heptose 1,7-bisphosphate phosphatase | D-Glycero-D-manno-heptose 1,7-bisphosphate + Water → D-Glycero-D-manno-heptose 1-phosphate + hydrogenphosphate | cytosol | - | 457401.3.peg.3706 | -
GMHEPAT: D-glycero-D-manno-hepose 1-phosphate adenyltransferase | ATP + D-Glycero-D-manno-heptose 1-phosphate + proton → ADP-D-glycero-D-manno-heptose + Diphosphate | cytosol | 2.7.7.70 | 457401.3.peg.3140 | -
AGMHE: ADP-D-glycero-D-manno-heptose epimerase | ADP-D-glycero-D-manno-heptose → ADP-L-glycero-D-manno-heptose | cytosol | 5.1.3.20 | 457401.3.peg.4072 | -
TDPDRRr: dTDP-4-dehydrorhamnose reductase, reversible | dTDP-4-dehydro-6-deoxy-L-mannose(2-) + proton + Nicotinamide adenine dinucleotide phosphate - reduced ⇌ dTDP-L-rhamnose + Nicotinamide adenine dinucleotide phosphate | cytosol | - | - | -
UHGADA: UDP-3-O-acetylglucosamine deacetylase | Water + UDP-3-O-(3-hydroxytetradecanoyl)-N-acetylglucosamine → acetate + UDP-3-O-(3-hydroxytetradecanoyl)-D-glucosamine | cytosol | 3.5.1.108 | 457401.3.peg.3599 | -
U23GAAT: UDP-3-O-(3-hydroxymyristoyl)glucosamine acyltransferase | (R)-3-Hydroxytetradecanoyl-[acyl-carrier protein] + UDP-3-O-(3-hydroxytetradecanoyl)-D-glucosamine → acyl carrier protein + proton + UDP-2,3-bis(3-hydroxytetradecanoyl)glucosamine | cytosol | 2.3.1.191 | 457401.3.peg.3684 | -
LPADSS: Lipid A disaccaride synthase | 2,3-Bis(3-hydroxytetradecanoyl)-beta-D-glucosaminyl 1-phosphate + UDP-2,3-bis(3-hydroxytetradecanoyl)glucosamine → proton + Lipid A Disaccharide + UDP | cytosol | 2.4.1.182 | 457401.3.peg.3687 | -
TDSK: Tetraacyldisaccharide 4kinase | ATP + Lipid A Disaccharide → ADP + proton + 2,3,23-Tetrakis(beta-hydroxymyristoyl)-D-glucosaminyl-1,6-beta-D-glucosamine 1,4-bisphosphate | cytosol | 2.7.1.130 | 457401.3.peg.1282 | -
USHD: UDP-sugar hydrolase | Water + UDP-2,3-bis(3-hydroxytetradecanoyl)glucosamine → 2 proton + 2,3-Bis(3-hydroxytetradecanoyl)-beta-D-glucosaminyl 1-phosphate + UMP | cytosol | 3.6.1.54 | 457401.3.peg.2138 | -